One subsystem of KBase model GCF_000165505.1, a genome-scale metabolic model of Ilyobacter polytropus DSM 2926: 22 reactions and 11 genes.
The model file names no subsystems; reactions are grouped by the subsystem or pathway that their identifiers have in BiGG, VMH, KEGG or MetaCyc, so a group may be only a fragment of its pathway.

- ATP + H2CO3 + Holo-[carboxylase] <-> ADP + Phosphate + H+ + Carboxybiotin-carboxyl-carrier protein in the cytosol. biotin-carboxyl-carrier-protein:carbon-dioxide ligase (ADP-forming) (EC 6.3.4.14), encoded by ILYOP_RS03480 and ILYOP_RS07395.
- CoA + H+ + hexadecanoyl-acp <-> Palmitoyl-CoA + ACP in the cytosol. [Acyl-carrier-protein] acetyltransferase, encoded by ILYOP_RS07600.
- H+ + Malonyl-CoA + ACP <-> CoA + Malonyl-acyl-carrierprotein- in the cytosol. Malonyl-CoA:[acyl-carrier-protein] S-malonyltransferase (EC 2.3.1.39, 2.3.1.85, 2.3.1.86), encoded by ILYOP_RS07600.
- Butyryl-ACP + Malonyl-acyl-carrierprotein- -> CO2 + 3-Oxohexanoyl-[acp] + ACP in the cytosol. butyryl-[acyl-carrier protein]:malonyl-[acyl-carrier-protein] C-acyltransferase (decarboxylating) (EC 2.3.1.179, 2.3.1.180, 2.3.1.41), encoded by ILYOP_RS07585 and ILYOP_RS07605.
- NADP + D-3-Hydroxyhexanoyl-[acp] <-> NADPH + 3-Oxohexanoyl-[acp] in the cytosol. (3R)-3-Hydroxyhexanoyl-[acyl-carrier-protein]:NADP+ oxidoreductase (EC 1.1.1.100, 2.3.1.85, 2.3.1.86), encoded by ILYOP_RS10760 and ILYOP_RS01470 and ILYOP_RS07595.
- Acetyl-CoA + ACP <-> CoA + Acetyl-ACP in the cytosol. acetyl-CoA:[acyl-carrier-protein] S-acetyltransferase (EC 2.3.1.179, 2.3.1.180, 2.3.1.38), encoded by ILYOP_RS07585 and ILYOP_RS07605.
- Malonyl-acyl-carrierprotein- + Acetyl-ACP -> CO2 + Acetoacetyl-ACP + ACP in the cytosol. Acyl-[acyl-carrier-protein]:malonyl-[acyl-carrier-protein] C-acyltransferase (decarboxylating) (EC 2.3.1.179, 2.3.1.180, 2.3.1.41), encoded by ILYOP_RS07585 and ILYOP_RS07605.
- NADP + (R)-3-Hydroxybutanoyl-[acyl-carrier protein] <-> NADPH + Acetoacetyl-ACP in the cytosol. (3R)-3-Hydroxybutanoyl-[acyl-carrier protein]:NADP+ oxidoreductase (EC 1.1.1.100, 2.3.1.85, 2.3.1.86), encoded by ILYOP_RS10760 and ILYOP_RS01470 and ILYOP_RS07595.
- H2O + 2 NADP + CO2 + Myristoyl-ACP + ACP -> 2 NADPH + 2 H+ + Dodecanoyl-ACP + Malonyl-acyl-carrierprotein- in the cytosol. fatty-acyl-ACP synthase (n-C14:0ACP), mitochondrial, no gene assigned.
- Dodecanoyl-ACP + Malonyl-acyl-carrierprotein- -> CO2 + 3-oxotetradecanoyl-acp + ACP in the cytosol. dodecanoyl-[acyl-carrier-protein]:malonyl-[acyl-carrier-protein] C-acyltransferase (decarboxylating) (EC 2.3.1.179, 2.3.1.180, 2.3.1.41), encoded by ILYOP_RS07585 and ILYOP_RS07605.
- NADP + HMA <-> NADPH + 3-oxotetradecanoyl-acp in the cytosol. (3R)-3-Hydroxytetradecanoyl-[acyl-carrier-protein]:NADP+ oxidoreductase (EC 1.1.1.100, 2.3.1.85, 2.3.1.86), encoded by ILYOP_RS10760 and ILYOP_RS01470 and ILYOP_RS07595.
- H+ + Hexanoyl-ACP + Malonyl-acyl-carrierprotein- -> CO2 + 3-oxooctanoyl-acp + ACP in the cytosol. hexanoyl-[acyl-carrier protein]:malonyl-[acyl-carrier-protein] C-acyltransferase (decarboxylating) (EC 2.3.1.179, 2.3.1.180, 2.3.1.41), encoded by ILYOP_RS07585 and ILYOP_RS07605.
- NADP + (R)-3-Hydroxyoctanoyl-[acyl-carrier protein] <-> NADPH + H+ + 3-oxooctanoyl-acp in the cytosol. (3R)-3-Hydroxyoctanoyl-[acyl-carrier-protein]:NADP+ oxidoreductase (EC 1.1.1.100, 2.3.1.85, 2.3.1.86), encoded by ILYOP_RS10760 and ILYOP_RS01470 and ILYOP_RS07595.
- Decanoyl-ACP + Malonyl-acyl-carrierprotein- -> CO2 + 3-oxododecanoyl-acp + ACP in the cytosol. Decanoyl-[acyl-carrier protein]:malonyl-[acyl-carrier-protein] C-acyltransferase (decarboxylating) (EC 2.3.1.179, 2.3.1.180, 2.3.1.41), encoded by ILYOP_RS07585 and ILYOP_RS07605.
- NADP + D-3-Hydroxydodecanoyl-[acp] <-> NADPH + 3-oxododecanoyl-acp in the cytosol. (3R)-3-Hydroxydodecanoyl-[acyl-carrier-protein]:NADP+ oxidoreductase (EC 1.1.1.100, 2.3.1.85, 2.3.1.86), encoded by ILYOP_RS10760 and ILYOP_RS01470 and ILYOP_RS07595.
- Myristoyl-ACP + Malonyl-acyl-carrierprotein- -> CO2 + 3-oxohexadecanoyl-acp + ACP in the cytosol. Tetradecanoyl-[acyl-carrier protein]:malonyl-[acyl-carrier-protein] C-acyltransferase (decarboxylating) (EC 2.3.1.179, 2.3.1.180, 2.3.1.41), encoded by ILYOP_RS07585 and ILYOP_RS07605.
- NADP + R-3-hydroxypalmitoyl-acyl-carrierprotein- <-> NADPH + 3-oxohexadecanoyl-acp in the cytosol. (3R)-3-Hydroxypalmitoyl-[acyl-carrier-protein]:NADP+ oxidoreductase (EC 1.1.1.100, 2.3.1.85, 2.3.1.86), encoded by ILYOP_RS10760 and ILYOP_RS01470 and ILYOP_RS07595.
- Octanoyl-ACP + Malonyl-acyl-carrierprotein- -> CO2 + 3-oxodecanoyl-acp + ACP in the cytosol. Octanoyl-[acyl-carrier protein]:malonyl-[acyl-carrier-protein] C-acyltransferase (decarboxylating) (EC 2.3.1.179, 2.3.1.180, 2.3.1.41), encoded by ILYOP_RS07585 and ILYOP_RS07605.
- NADP + (R)-3-Hydroxydecanoyl-[acyl-carrier protein] <-> NADPH + H+ + 3-oxodecanoyl-acp in the cytosol. (3R)-3-Hydroxydecanoyl-[acyl-carrier-protein]:NADP+ oxidoreductase (EC 1.1.1.100, 2.3.1.85, 2.3.1.86), encoded by ILYOP_RS10760 and ILYOP_RS01470 and ILYOP_RS07595.
- ATP + CoA + hexadecenoate -> PPi + AMP + Hexadecenoyl-CoA in the cytosol. fatty-acid--CoA ligase (hexadecenoate), peroxisomal, encoded by ILYOP_RS11040 and ILYOP_RS11035.
- ATP + CoA + Palmitate -> PPi + AMP + H+ + Palmitoyl-CoA in the cytosol. Palmitate:CoA ligase (AMP-forming) (EC 6.2.1.3), encoded by ILYOP_RS11040 and ILYOP_RS11035.
- ATP + Acetyl-CoA + H2CO3 <-> ADP + Phosphate + H+ + Malonyl-CoA in the cytosol. Acetyl-CoA:carbon-dioxide ligase (ADP-forming) (EC 6.4.1.2), encoded by ILYOP_RS01595.

Subsystem: Fatty acid biosynthesis